Model Exported from COBRA Toolbox (hongzhonglu/yeast_GEM_multi_omics_analysis): Transport [c, m]
Organism: Saccharomyces cerevisiae S288C
111 reactions and 25 genes.

reaction | equation | compartment | EC | gene rule | PMID
r_1100: 3-hexaprenyl-4,5-dihydroxybenzoate transport | 3-hexaprenyl-4,5-dihydroxybenzoic acid (s_0212) <-> 3-hexaprenyl-4,5-dihydroxybenzoic acid (s_0213) | cytoplasm | - | - | -
r_1110: ADP/ATP transporter | ADP (s_0394) + ATP (s_0437) <-> ADP (s_0397) + ATP (s_0434) | cytoplasm | - | PET9 [YBL030C] or AAC3 [YBR085W] or AAC1 [YMR056C] | -
r_1118: aspartate-glutamate transporter | L-aspartate (s_0975) + L-glutamate (s_0991) -> L-aspartate (s_0973) + L-glutamate (s_0993) | cytoplasm | - | AGC1 [YPR021C] | -
r_1129: coenzyme A transport | coenzyme A (s_0529) -> coenzyme A (s_0532) | cytoplasm | - | LEU5 [YHR002W] | -
r_1137: D-lactate transport | (R)-lactate (s_0025) + H+ (s_0794) -> (R)-lactate (s_0027) + H+ (s_0799) | cytoplasm | - | - | -
r_1138: D-lactate/pyruvate antiport | (R)-lactate (s_0025) + pyruvate (s_1401) <-> (R)-lactate (s_0027) + pyruvate (s_1399) | cytoplasm | - | - | -
r_2034: pyruvate transport | H+ (s_0794) + pyruvate (s_1399) -> H+ (s_0799) + pyruvate (s_1401) | cytoplasm | - | (MPC1 [YGL080W] and MPC3 [YGR243W]) or (MPC1 [YGL080W] and MPC2 [YHR162W]) | -
r_1175: GTP/GDP translocase | GDP (s_0741) + GTP (s_0785) + H+ (s_0794) -> GDP (s_0739) + GTP (s_0786) + H+ (s_0799) | cytoplasm | - | GGC1 [YDL198C] | -
r_1179: iron (II) transport | iron(2+) (s_0924) -> iron(2+) (s_0926) | cytoplasm | - | MRS3 [YJL133W] or MRS4 [YKR052C] | -
r_1182: isopentenyl diphosphate transport | isopentenyl diphosphate (s_0943) <-> isopentenyl diphosphate (s_0945) | cytoplasm | - | - | -
r_1194: L-glutamate transport | L-glutamate (s_0991) -> L-glutamate (s_0993) | cytoplasm | - | AGC1 [YPR021C] | -
r_1226: malate transport | (S)-malate (s_0066) + phosphate (s_1326) -> (S)-malate (s_0068) + phosphate (s_1322) | cytoplasm | - | DIC1 [YLR348C] | -
r_1229: NAD transport | NAD (s_1198) -> NAD (s_1200) | cytoplasm | - | YEA6 [YEL006W] or YIA6 [YIL006W] | -
r_1230: NAD transport | dAMP (s_0585) + NAD (s_1198) -> dAMP (s_0584) + NAD (s_1200) | cytoplasm | - | YIA6 [YIL006W] | -
r_1231: NAD transport | AMP (s_0424) + NAD (s_1198) -> AMP (s_0423) + NAD (s_1200) | cytoplasm | - | YIA6 [YIL006W] | -
r_1232: NAD transport | dGMP (s_0616) + NAD (s_1198) -> dGMP (s_0615) + NAD (s_1200) | cytoplasm | - | YIA6 [YIL006W] | -
r_1237: ornithine transport | H+ (s_0794) + ornithine (s_1268) -> H+ (s_0799) + ornithine (s_1266) | cytoplasm | - | ORT1 [YOR130C] | -
r_1239: oxaloacetate transport | H+ (s_0794) + oxaloacetate (s_1271) -> H+ (s_0799) + oxaloacetate (s_1273) | cytoplasm | - | OAC1 [YKL120W] | -
r_1242: pentaprenyl diphosphate transport | pentaprenyl diphosphate (s_1311) <-> pentaprenyl diphosphate (s_1313) | cytoplasm | - | - | -
r_1264: succinate transport | phosphate (s_1326) + succinate (s_1458) -> phosphate (s_1322) + succinate (s_1460) | cytoplasm | - | DIC1 [YLR348C] | -
r_1265: succinate-fumarate transport | fumarate (s_0727) + succinate (s_1458) -> fumarate (s_0725) + succinate (s_1460) | cytoplasm | - | SFC1 [YJR095W] | -
r_1567: 2-dehydro-3-deoxy-D-arabino-heptonate7-phohsphate transport | 7-phospho-2-dehydro-3-deoxy-D-arabino-heptonic acid (s_0349) <-> 7-phospho-2-dehydro-3-deoxy-D-arabino-heptonic acid (s_0350) | cytoplasm | - | - | -
r_1568: 2-dehydropantoate transport | 2-dehydropantoate (s_0149) <-> 2-dehydropantoate (s_0150) | cytoplasm | - | - | -
r_1574: 2-isopropylmalate transport | 2-isopropylmalate (s_0162) <-> 2-isopropylmalate (s_0164) | cytoplasm | - | OAC1 [YKL120W] | -
r_1576: 2-methyl-1-butanol transport | 2-methylbutanol (s_0169) <-> 2-methylbutanol (s_0171) | cytoplasm | - | - | -
r_1579: 2-methylbutanal transport | 2-methylbutanal (s_0166) <-> 2-methylbutanal (s_0168) | cytoplasm | - | - | -
r_1583: 2-methylpropanal transport | isobutyraldehyde (s_0937) <-> isobutyraldehyde (s_0939) | cytoplasm | - | - | -
r_1585: 2-oxobutanoate transporter | 2-oxobutanoate (s_0178) <-> 2-oxobutanoate (s_0179) | cytoplasm | - | AQR1 [YNL065W] or JEN1 [YKL217W] | -
r_1591: 2-phenylethanol transport | 2-phenylethanol (s_0187) <-> 2-phenylethanol (s_0185) | cytoplasm | - | - | -
r_1595: 3-carboxy-4-methyl-2-oxopentanoate transport | (2S)-2-isopropyl-3-oxosuccinate (s_0010) <-> (2S)-2-isopropyl-3-oxosuccinate (s_0011) | cytoplasm | - | - | -
r_1596: 3-methyl-2-oxopentanoate transport | (S)-3-methyl-2-oxopentanoate (s_0056) <-> (S)-3-methyl-2-oxopentanoate (s_0060) | cytoplasm | - | - | -
r_1600: 3-methylbutanal transport | 3-methylbutanal (s_0234) <-> 3-methylbutanal (s_0236) | cytoplasm | - | - | -
r_1601: 3-octaprenyl-4-hydroxybenzoate transport | 3-hexaprenyl-4-hydroxybenzoic acid (s_0215) <-> 3-hexaprenyl-4-hydroxybenzoic acid (s_0216) | cytoplasm | - | - | -
r_1606: 4-aminobenzoate transport | 4-aminobenzoate (s_0271) <-> 4-aminobenzoate (s_0273) | cytoplasm | - | - | -
r_1607: 4-aminobutanal transport | 4-aminobutanal (s_0274) <-> 4-aminobutanal (s_0275) | cytoplasm | - | - | -
r_1608: 4-aminobutyrate transport | gamma-aminobutyrate (s_0734) <-> gamma-aminobutyrate (s_0738) | cytoplasm | - | - | -
r_1609: 4-hydroxy-2-oxoglutarate transport | 4-hydroxy-2-oxoglutarate (s_0282) <-> 4-hydroxy-2-oxoglutarate (s_0283) | cytoplasm | - | - | -
r_1611: 4-hydroxybenzoate transport | 4-hydroxybenzoate (s_0286) <-> 4-hydroxybenzoate (s_0287) | cytoplasm | - | - | -
r_1622: 5-aminolevulinate transport | 5-aminolevulinate (s_0315) <-> 5-aminolevulinate (s_0317) | cytoplasm | - | - | -
r_1632: acetaldehyde transport | acetaldehyde (s_0361) <-> acetaldehyde (s_0359) | cytoplasm | - | - | -
r_1640: adenine transport | adenine (s_0383) <-> adenine (s_0385) | cytoplasm | - | - | -
r_1658: asparagine transport | L-asparagine (s_0969) -> L-asparagine (s_0971) | cytoplasm | - | GNP1 [YDR508C] | -
r_1696: CO2 transport | carbon dioxide (s_0456) <-> carbon dioxide (s_0460) | cytoplasm | - | - | -
r_1708: D-erythrose 4-phosphate transport | D-erythrose 4-phosphate (s_0551) <-> D-erythrose 4-phosphate (s_0552) | cytoplasm | - | - | -
r_1738: dhnpt transport | 7,8-dihydroneopterin (s_0343) <-> 7,8-dihydroneopterin (s_0344) | cytoplasm | - | - | -
r_1743: dihydrofolate transport | dihydrofolic acid (s_0625) <-> dihydrofolic acid (s_0626) | cytoplasm | - | - | -
r_1745: dihydropteroate transport | 7,8-dihydropteroate (s_0347) <-> 7,8-dihydropteroate (s_0348) | cytoplasm | - | - | -
r_1746: dihydroxyacetone phosphate transport | dihydroxyacetone phosphate (s_0632) <-> dihydroxyacetone phosphate (s_0629) | cytoplasm | - | - | -
r_1763: ethanol transport, mitochondrial | ethanol (s_0680) <-> ethanol (s_0682) | cytoplasm | - | - | -
r_1766: farnesyl diphosphate transport | farnesyl diphosphate (s_0190) <-> farnesyl diphosphate (s_0191) | cytoplasm | - | - | -
r_1794: formate transport | formate (s_0724) -> formate (s_0722) | cytoplasm | - | - | -
r_1809: glycerol-3-phosphate shuttle | glycerol 3-phosphate (s_0767) <-> glycerol 3-phosphate (s_0770) | cytoplasm | - | - | -
r_1811: glycine transport | L-glycine (s_1003) <-> L-glycine (s_1005) | cytoplasm | - | YMC1 [YPR058W] | -
r_1812: glycoaldehyde transport | glycolaldehyde (s_0775) <-> glycolaldehyde (s_0777) | cytoplasm | - | - | -
r_1819: guanine transport | guanine (s_0787) <-> guanine (s_0789) | cytoplasm | - | - | -
r_1822: guanosine transport | guanosine (s_0790) -> guanosine (s_0792) | cytoplasm | - | - | -
r_1840: hydroxymethylglutaryl-CoA transport | 3-hydroxy-3-methylglutaryl-CoA (s_0218) <-> 3-hydroxy-3-methylglutaryl-CoA (s_0221) | cytoplasm | - | - | -
r_1844: indole-3-acetaldehyde transport | indol-3-ylacetaldehyde (s_0850) <-> indol-3-ylacetaldehyde (s_0852) | cytoplasm | - | - | -
r_1846: indole-3-acetate transport | indole-3-acetate (s_0853) <-> indole-3-acetate (s_0854) | cytoplasm | - | - | -
r_1864: isoamyl alcohol transport | isoamylol (s_0929) <-> isoamylol (s_0931) | cytoplasm | - | - | -
r_1869: isobutyl alcohol transport | isobutanol (s_0932) <-> isobutanol (s_0934) | cytoplasm | - | - | -
r_1874: L-alanine transport | L-alanine (s_0957) -> L-alanine (s_0955) | cytoplasm | - | - | -
r_1884: L-erythro-4-hydroxyglutamate transport | erythro-4-hydroxy-L-glutamic acid (s_0677) <-> erythro-4-hydroxy-L-glutamic acid (s_0678) | cytoplasm | - | - | -
r_1898: L-isoleucine transport | L-isoleucine (s_1018) -> L-isoleucine (s_1016) | cytoplasm | - | - | -
r_1905: L-proline transport | L-proline (s_1035) <-> L-proline (s_1037) | cytoplasm | - | - | -
r_1935: methionine transport | L-methionine (s_1031) -> L-methionine (s_1029) | cytoplasm | - | GNP1 [YDR508C] | -
r_1965: NH3 transport | ammonium (s_0419) <-> ammonium (s_0421) | cytoplasm | - | - | -
r_1978: O2 transport | oxygen (s_1275) <-> oxygen (s_1278) | cytoplasm | - | - | -
r_1996: panthetheine 4'-phosphate transport | pantetheine 4'-phosphate (s_1307) <-> pantetheine 4'-phosphate (s_1308) | cytoplasm | - | - | -
r_2003: phenylacetaldehyde transport | phenylacetaldehyde (s_1318) <-> phenylacetaldehyde (s_1320) | cytoplasm | - | - | -
r_2004: phenylalanine transport | L-phenylalanine (s_1032) -> L-phenylalanine (s_1034) | cytoplasm | - | - | -
r_2022: protoporphyrinogen IX transport | protoporphyrinogen (s_1384) <-> protoporphyrinogen (s_1385) | cytoplasm | - | - | -
r_2023: PRPP transport | PRPP (s_1386) <-> PRPP (s_1387) | cytoplasm | - | - | -
r_2032: pyrophosphate transport | diphosphate (s_0633) <-> diphosphate (s_0636) | cytoplasm | - | - | -
r_2036: quinolinate transport | quinolinate (s_1403) <-> quinolinate (s_1404) | cytoplasm | - | - | -
r_2039: riboflavin transport | riboflavin (s_1405) -> riboflavin (s_1407) | cytoplasm | - | - | -
r_2042: S-adenosyl-L-homocysteine transport | S-adenosyl-L-homocysteine (s_1413) <-> S-adenosyl-L-homocysteine (s_1415) | cytoplasm | - | - | -
r_2045: serine transport | L-serine (s_1039) <-> L-serine (s_1042) | cytoplasm | - | GNP1 [YDR508C] | -
r_2072: threonine transport | L-threonine (s_1045) -> L-threonine (s_1047) | cytoplasm | - | GNP1 [YDR508C] | -
r_2082: tryptophan transport | L-tryptophan (s_1048) -> L-tryptophan (s_1050) | cytoplasm | - | - | -
r_2085: tryptophol transport | tryptophol (s_1529) <-> tryptophol (s_1531) | cytoplasm | - | - | -
r_2086: tyrosine transport | L-tyrosine (s_1051) -> L-tyrosine (s_1053) | cytoplasm | - | - | -
r_2093: valine transport | L-valine (s_1056) <-> L-valine (s_1058) | cytoplasm | - | - | -
r_2096: water diffusion | H2O (s_0803) <-> H2O (s_0807) | cytoplasm | - | - | -
r_2129: proton leak | H+ (s_0794) -> H+ (s_0799) | cytoplasm | - | - | -
r_4040: heme a transport | heme a (s_0811) <-> heme a (s_3714) | cytoplasm | - | - | -
r_4476: N-acetyl-L-glutamate transport | N-acetyl-L-glutamate (s_4173) <-> N-acetyl-L-glutamate (s_1192) | cytoplasm | - | - | -
r_4605: nicotinate transport | H+ (s_0794) + nicotinate (s_1219) <-> H+ (s_0799) + nicotinate (s_1221) | cytoplasm | - | - | -
r_4608: propionyl-CoA transport | ATP + H2O + propionyl-CoA -> ADP + H+ + phosphate + propionyl-CoA | cytoplasm | - | - | -
r_4613: oleate transport | oleate (s_1260) <-> oleate (s_3677) | cytoplasm | - | - | -
r_4615: L-glutamine transport | L-glutamine (s_0999) <-> L-glutamine (s_3755) | cytoplasm | - | - | -
r_4621: O-acetyl-L-serine transport | O-acetyl-L-serine (s_1234) <-> O-acetyl-L-serine (s_3905) | cytoplasm | - | - | -
r_4622: hydrogen sulfide transport | hydrogen sulfide (s_0841) <-> hydrogen sulfide (s_3906) | cytoplasm | - | - | -
r_4623: L-cysteinylglycine transport | H+ (s_0794) + L-cysteinylglycine (s_0983) <-> H+ (s_0799) + L-cysteinylglycine (s_3925) | cytoplasm | - | - | -
r_4625: thiosulfate transport | thiosulfate (s_4113) <-> thiosulfate (s_4010) | cytoplasm | - | - | -
r_4626: sulphite transport | sulphite (s_1469) <-> sulphite (s_4011) | cytoplasm | - | - | -
r_4634: ethyl hexanoate transport, mitochondrial | ethyl hexanoate (s_4212) <-> ethyl hexanoate (s_4221) | cytoplasm | - | - | -
r_4635: ethyl octanoate transport, mitochondrial | ethyl octanoate (s_4214) <-> ethyl octanoate (s_4222) | cytoplasm | - | - | -
r_4636: ethyl butanoate transport, mitochondrial | ethyl butanoate (s_4216) <-> ethyl butanoate (s_4223) | cytoplasm | - | - | -
r_4637: hexyl acetate transport, mitochondrial | hexyl acetate (s_4218) -> hexyl acetate (s_4224) | cytoplasm | - | - | -
r_4638: ethyl decanoate transport, mitochondrial | ethyl decanoate (s_4220) -> ethyl decanoate (s_4225) | cytoplasm | - | - | -
r_4650: ethyl acetate transport, mitochondrial | ethyl acetate (s_4231) -> ethyl acetate (s_0685) | cytoplasm | - | - | -
r_4655: 1-propyl alcohol transport, mitochondrial | propanol (s_4235) <-> propanol (s_4233) | cytoplasm | - | - | -
r_4664: methionol transport, mitochondrial | methionol (s_4241) <-> methionol (s_4239) | cytoplasm | - | - | -
r_4673: tyrosol transport, mitochondrial | tyrosol (s_4247) <-> tyrosol (s_4245) | cytoplasm | - | - | -
r_4697: ethyl propionate transport, mitochondrial | ethyl propionate (s_4253) <-> ethyl propionate (s_4261) | cytoplasm | - | - | -
r_4745: polyphosphate transport, c-m | H+ (s_0794) + polyphosphate (s_4018) <-> H+ (s_0799) + polyphosphate (s_4291) | cytoplasm | - | - | -
r_1099: 2-oxoadipate and 2-oxoglutarate transport | 2-oxoadipic acid (s_0177) + 2-oxoglutarate (s_0180) <-> 2-oxoadipic acid (s_0176) + 2-oxoglutarate (s_0182) | cytoplasm | - | ODC2 [YOR222W] or ODC1 [YPL134C] | -
r_1112: AKG transporter, mitochonrial | 2-oxoglutarate (s_0180) + citrate (s_0524) <-> 2-oxoglutarate (s_0182) + citrate (s_0522) | cytoplasm | - | YHM2 [YMR241W] | -
r_2132: oxoglutarate/malate exchange | (S)-malate (s_0066) + 2-oxoglutarate (s_0182) -> (S)-malate (s_0068) + 2-oxoglutarate (s_0180) | cytoplasm | - | ODC2 [YOR222W] or ODC1 [YPL134C] | -
r_1127: citrate transport | citrate (s_0522) + phosphoenolpyruvate (s_1361) <-> citrate (s_0524) + phosphoenolpyruvate (s_1360) | cytoplasm | - | CTP1 [YBR291C] | -

Genes: ODC2, ODC1, PET9, AAC3, AAC1, YHM2, AGC1, CTP1, LEU5, GGC1, MRS3, MRS4, DIC1, YEA6, YIA6, ORT1, OAC1, SFC1, AQR1, JEN1, GNP1, YMC1, MPC1, MPC3, MPC2